Cardiolipin Biosynthesis CL(a-13:0/i-19:0/18:2(9Z,11Z)/i-22:0)[rac] (SMP0466787)

Organism: Homo sapiens
Category: Metabolite Pathway / Metabolic

Summary
Cardiolipin (CL) is an important component of the inner mitochondrial membrane where it constitutes about 20% of the total lipid composition. It is essential for the optimal function of numerous enzymes that are involved in mitochondrial energy metabolism (Wikipedia). Cardiolipin biosynthesis occurs mainly in the mitochondria, but there also exists an alternative synthesis route for CDP-diacylglycerol that takes place in the endoplasmic reticulum. This second route may supplement this pathway. All membrane-localized enzymes are coloured dark green in the image. First, dihydroxyacetone phosphate (or glycerone phosphate) from glycolysis is used by the cytosolic enzyme glycerol-3-phosphate dehydrogenase [NAD(+)] to synthesize sn-glycerol 3-phosphate. Second, the mitochondrial outer membrane enzyme glycerol-3-phosphate acyltransferase esterifies an acyl-group to the sn-1 position of sn-glycerol 3-phosphate to form 1-acyl-sn-glycerol 3-phosphate (lysophosphatidic acid or LPA). Third, the enzyme 1-acyl-sn-glycerol-3-phosphate acyltransferase converts LPA into phosphatidic acid (PA or 1,2-diacyl-sn-glycerol 3-phosphate) by esterifying an acyl-group to the sn-2 position of the glycerol backbone. PA is then transferred to the inner mitochondrial membrane to continue cardiolipin synthesis. Fourth, magnesium-dependent phosphatidate cytidylyltransferase catalyzes the conversion of PA into CDP-diacylglycerol. Fifth, CDP-diacylglycerol--glycerol-3-phosphate 3-phosphatidyltransferase synthesizes phosphatidylglycerophosphate (PGP). Sixth, phosphatidylglycerophosphatase and protein-tyrosine phosphatase dephosphorylates PGP to form phosphatidylglycerol (PG). Last, cardiolipin synthase catalyzes the synthesis of cardiolipin by transferring a phosphatidyl group from a second CDP-diacylglycerol to PG. It requires a divalent metal cation cofactor.

References
PMID 16678169, PMID 21173190, PMID 16460752, PMID 24549054, PMID 7772607, PMID 14702039, PMID 17974005